One subsystem of P3_A9 (Mvgnu/glyclact), a genome-scale metabolic model of an organism or community that the file does not name: 6 reactions and 4 genes.
The model file names no subsystems; reactions are grouped by the subsystem or pathway that their identifiers have in BiGG, VMH, KEGG or MetaCyc, so a group may be only a fragment of its pathway.

reaction | equation | compartment | EC | gene rule | PMID
Chloramphenicol extrusion via ABC system | ATP [cytosol] + Chloramphenicol [cytosol] + H2O [cytosol] => ADP [cytosol] + Chloramphenicol [extracellular space] + H+ [cytosol] + Phosphate [cytosol] | several | - | IEIDKBMP_01561 | -
Formaldehyde extrusion  pp | Formaldehyde [cytosol] + H+ [periplasm] => Formaldehyde [periplasm] + H+ [cytosol] | several | - | IEIDKBMP_03529 or IEIDKBMP_03774 | -
Indole 3 acetic acid export  periplasm | H+ [periplasm] + Indole 3 acetate [cytosol] => H+ [cytosol] + Indole 3 acetate [periplasm] | several | - | - | -
Phenylethanol extrusiont via ABC system | ATP [cytosol] + H2O [cytosol] + Phenylethyl alcohol [cytosol] => ADP [cytosol] + H+ [cytosol] + Phenylethyl alcohol [extracellular space] + Phosphate [cytosol] | several | - | IEIDKBMP_01561 | -
Toluene  transport out via proton antiport  cytosolperiplasm | H+ [periplasm] + Toluene [cytosol] => H+ [cytosol] + Toluene [periplasm] | several | - | IEIDKBMP_02337 | -
Tetracycline Efflux  MSF | H+ [periplasm] + Tetracycline [cytosol] => H+ [cytosol] + Tetracycline [periplasm] | several | - | IEIDKBMP_02337 | -

Genes: IEIDKBMP_01561, IEIDKBMP_03529, IEIDKBMP_03774, IEIDKBMP_02337

Subsystem: Transport, solvent extrusion